AGORA2 Salmonella enterica subsp enterica serovar Hadar str RI 05P066: Vitamin B2 metabolism
Organism: Salmonella enterica subsp enterica serovar Hadar str RI 05P066
14 reactions and 17 genes.

- D-ribulose 5-phosphate(2-) → 3,4-dihydroxy-2-butanone 4-phosphate + Formate + H+ in the cytosol. 3,4-Dihydroxy-2-butanone-4-phosphate synthase (EC 4.1.99.12), encoded by SEH_RS21065 and (SEH_RS09930 or WP_001176284.1). MetaNetX MNXR26412.
- 4-(1-D-Ribitylamino)-5-aminouracil + 3,4-dihydroxy-2-butanone 4-phosphate → 6,7-Dimethyl-8-(1-D-ribityl)lumazine + 2 H2O + phosphate in the cytosol. riboflavin synthase (EC 2.5.1.9), encoded by WP_001021372.1 or SEH_RS14225. MetaNetX MNXR82301.
- 2 6,7-Dimethyl-8-(1-D-ribityl)lumazine → 4-(1-D-Ribitylamino)-5-aminouracil + Riboflavin in the cytosol. riboflavin synthase (EC 2.5.1.9), encoded by SEH_RS24660. MetaNetX MNXR84099.
- CTP + Riboflavin ⇌ CDP + FMN + H+ in the cytosol. CTP:riboflavin 5-phosphotransferase, encoded by WP_000706464.1.
- FMN + H2O → phosphate + Riboflavin in the cytosol. Acid Phosphatase (FMN) (EC 3.1.3.2), encoded by WP_000985570.1 or WP_000217910.1. MetaNetX MNXR68280.
- ATP + Riboflavin → ADP + FMN + H+ in the cytosol. Riboflavin Kinase (EC 2.7.1.26), encoded by SEH_RS18780 and SEH_RS18780. KEGG R00549; MetaNetX MNXR103429.
- ATP + FMN + H+ → FAD + Diphosphate in the cytosol. FMN Adenylyltransferase (EC 2.7.7.2), encoded by SEH_RS18780 and SEH_RS18780. Rhea 17240; KEGG R00161; MetaNetX MNXR95501.
- 4 Fe2+ + 4 H+ + O2 → 4 Fe3+ + 2 H2O in the cytosol. Ferroxidase (EC 1.16.3.1), encoded by SEH_RS24355. MetaNetX MNXR2250.
- GTP + 3 H2O → 2,5-Diamino-6-hydroxy-4-(5-phosphoribosylamino)-pyrimidine + Formate + 2 H+ + Diphosphate in the cytosol. GTP cyclohydrolase II (EC 3.5.4.25), encoded by WP_001176284.1 or SEH_RS09930. MetaNetX MNXR2835.
- 2,5-Diamino-6-hydroxy-4-(5-phosphoribosylamino)-pyrimidine + H2O + H+ → 5-Amino-6-(5-phosphoribosylamino)uracil + Ammonium in the cytosol. diaminohydroxyphosphoribosylaminopyrimidine deaminase (EC 3.5.4.26), encoded by SEH_RS14230 and SEH_RS14230. MetaNetX MNXR82287.
- 5-Amino-6-(5-phosphoribosylamino)uracil + H+ + NADPH → 5-Amino-6-(5-phosphoribitylamino)uracil + NADP+ in the cytosol. 5-amino-6-(5-phosphoribosylamino)uracil reductase (EC 1.1.1.193), encoded by SEH_RS14230 or SEH_RS14230. MetaNetX MNXR745.
- 5-Amino-6-(5-phosphoribitylamino)uracil + H2O → 4-(1-D-Ribitylamino)-5-aminouracil + phosphate in the cytosol. pyrimidine phosphatase (EC 3.1.3.-), no gene assigned. MetaNetX MNXR4352.
- ATP + GTP → AMP + Guanosine 3-diphosphate 5-triphosphate + H+ in the cytosol. GTP diphosphokinase (EC 2.7.6.5), encoded by SEH_RS17235 or SEH_RS11550. MetaNetX MNXR69192.
- H2O + NMN → phosphate + N-Ribosylnicotinamide in the cytosol. 5-Nucleotidase (dTMP) (EC 3.1.3.35, 3.1.3.5, 3.1.3.89), encoded by (SEH_RS18835 or SEH_RS21655) or SEH_RS23430. MetaNetX MNXR15016.

Genes: WP_000985570.1, WP_000217910.1, SEH_RS14230, SEH_RS21065, SEH_RS09930, WP_001176284.1, SEH_RS24355, SEH_RS18780, SEH_RS17235, SEH_RS11550, SEH_RS18835, SEH_RS21655, SEH_RS23430, WP_000706464.1, WP_001021372.1, SEH_RS14225, SEH_RS24660